Pathway: Tyrosine metabolism - Brevundimonas sp. M20
KEGG pathway breu00350
Organism: Brevundimonas sp. M20 (Prokaryotes > Bacteria > Alphaproteobacteria > Brevundimonas)
Genes are placed on KEGG's reference pathway by orthology. The organism may not use every step.
Only part of this genome's gene assignments is listed here.
Class: Metabolism > Amino acid metabolism

[Reactions]
- L-Tyrosine <=> 3-(4-Hydroxyphenyl)pyruvate. L-Tyrosine + 2-Oxoglutarate <=> 3-(4-Hydroxyphenyl)pyruvate + L-Glutamate (R00734, EC 2.6.1.1). Catalysed by aspartate aminotransferase: FKQ52_09815.
- 4-Maleylacetoacetate <=> 4-Fumarylacetoacetate (R03181, EC 5.2.1.2). Catalysed by maleylacetoacetate isomerase: maiA (FKQ52_00540), maiA (FKQ52_07290).
- 2,5-Dihydroxybenzoate => Maleylpyruvate. 2,5-Dihydroxybenzoate + Oxygen <=> Maleylpyruvate (R02656, EC 1.13.11.4). Catalysed by gentisate 1,2-dioxygenase: gtdA (FKQ52_07275).
- 3,4-Dihydroxyphenylethyleneglycol <=> 3,4-Dihydroxymandelaldehyde. 3,4-Dihydroxyphenylethyleneglycol + NAD+ <=> 3,4-Dihydroxymandelaldehyde + NADH + H+ (R04880, EC 1.1.1.1). Catalysed by alcohol dehydrogenase, propanol-preferring: adhP (FKQ52_08165).
